# Phenylalanine metabolism - Planococcus sp. 11815
KEGG pathway plao00360
Organism: Planococcus sp. 11815 (Prokaryotes > Bacteria > Bacilli > Planococcus)
Derived from the reference map by orthology, which does not show that the pathway is active here.
Only part of this genome's gene assignments is listed here.
Class: Metabolism > Amino acid metabolism

Reactions
* Phenylpyruvate <=> L-Phenylalanine. L-Phenylalanine + 2-Oxoglutarate <=> Phenylpyruvate + L-Glutamate (R00694, EC 2.6.1.9). Catalysed by histidinol-phosphate aminotransferase: hisC (M1Q06_01615).
